GCA_000024265.1 (dienerlab/2026_strain_course): pyrimidine deoxyribonucleotides biosynthesis from CTP
Organism: an organism or community that the file does not name
20 reactions and 4 genes.

reaction | equation | compartment | EC | gene rule | PMID
rxn00062_c0: ATP phosphohydrolase (protein-secreting) | H2O + ATP → Phosphate + H+ + ADP | cytosol | 7.1.2.2 | CP001726_1_1042 | -
rxn00107_c0: ATP:2'-deoxy-5-hydroxymethylcytidine-5'-diphosphate phosphotransferase | ATP + 2'-Deoxy-5-hydroxymethylcytidine-5'-diphosphate ⇌ ADP + 2'-Deoxy-5-hydroxymethylcytidine-5'-triphosphate | cytosol | 2.7.4.6 | - | -
rxn00117_c0: ATP:UDP phosphotransferase | ATP + UDP ⇌ ADP + UTP | cytosol | 2.7.4.6 | - | -
rxn00237_c0: ATP:GDP phosphotransferase | ATP + GDP ⇌ ADP + GTP | cytosol | 2.7.4.6 | - | -
rxn00238_c0: ATP:nucleoside-diphosphate phosphotransferase | ATP + NDP ⇌ ADP + NTP | cytosol | 2.7.4.6 | - | -
rxn00409_c0: ATP:CDP phosphotransferase | ATP + CDP ⇌ ADP + CTP | cytosol | 2.7.4.6 | - | -
rxn00515_c0: ATP:IDP phosphotransferase | ATP + IDP ⇌ ADP + ITP | cytosol | 2.7.4.6 | - | -
rxn01217_c0: dCMP aminohydrolase | H2O + H+ + dCMP → NH3 + dUMP | cytosol | 3.5.4.12 | CP001726_1_1036 | -
rxn01512_c0: ATP:dTDP phosphotransferase | ATP + dTDP ⇌ ADP + TTP | cytosol | 2.7.4.6 | - | -
rxn02517_c0: ATP:dIDP phosphotransferase | ATP + dIDP ⇌ ADP + dITP | cytosol | 2.7.4.6 | - | -
rxn10054_c0: dCMP deaminase (CMP) | H2O + H+ + CMP → NH3 + UMP | cytosol | 3.5.4.12 | CP001726_1_1036 | -
rxn00839_c0: ATP:dADP phosphotransferase | ATP + dADP ⇌ ADP + dATP | cytosol | 2.7.4.6 | - | -
rxn01353_c0: ATP:dGDP phosphotransferase | ATP + dGDP ⇌ ADP + dGTP | cytosol | 2.7.4.6 | - | -
rxn01673_c0: ATP:dCDP phosphotransferase | ATP + dCDP ⇌ ADP + dCTP | cytosol | 2.7.4.6 | - | -
rxn01678_c0: ATP:dUDP phosphotransferase | ATP + dUDP ⇌ ADP + dUTP | cytosol | 2.7.4.6 | - | -
rxn05231_c0: 2'-Deoxyadenosine 5'-diphosphate:oxidized-thioredoxin 2'-oxidoreductase | ADP + trdrd → H2O + dADP + trdox | cytosol | 1.17.4.1 | CP001726_1_2284 and CP001726_1_2285 | -
rxn06641_c0: 2'-Deoxyribonucleoside diphosphate:oxidized-thioredoxin 2'-oxidoreductase | H2O + trdox + 2'-Deoxyribonucleoside diphosphate ⇌ trdrd + Ribonucleoside diphosphate | cytosol | 1.17.4.1 | CP001726_1_2284 and CP001726_1_2285 | -
rxn05233_c0: 2'-Deoxyguanosine 5'-diphosphate:oxidized-thioredoxin 2'-oxidoreductase | GDP + trdrd → H2O + dGDP + trdox | cytosol | 1.17.4.1 | CP001726_1_2284 and CP001726_1_2285 | -
rxn06075_c0: 2'-Deoxyuridine 5'-diphosphate:oxidized-thioredoxin 2'-oxidoreductase | UDP + trdrd → H2O + dUDP + trdox | cytosol | 1.17.4.1 | CP001726_1_2284 and CP001726_1_2285 | -
rxn06076_c0: 2'-Deoxycytidine diphosphate:oxidized-thioredoxin 2'-oxidoreductase | CDP + trdrd → H2O + dCDP + trdox | cytosol | 1.17.4.1 | CP001726_1_2284 and CP001726_1_2285 | -